AGORA2 Erysipelothrix rhusiopathiae SY1027: Pyrimidine synthesis
Organism: Erysipelothrix rhusiopathiae SY1027
18 reactions and 9 genes.

1. CTP Synthase (Glutamine) (CTPS2), EC 6.3.4.2
   ATP + L-glutamine + Water + UTP => ADP + CTP + L-glutamate + 2 proton + hydrogenphosphate  (cytosol)
   Genes: K210_RS06110

2. Orotidine-5-phosphate pyrophosphate phosphoribosyltransferase (OROTPT), EC 2.4.2.10
   Orotate + 5-Phospho-alpha-D-ribose 1-diphosphate => Orotidine 5-phosphate + Diphosphate  (cytosol)
   Genes: K210_RS06650

3. Orotidine-5-Phosphate Decarboxylase (OMPDC), EC 4.1.1.23
   proton + Orotidine 5-phosphate => Carbon dioxide + UMP  (cytosol)
   Genes: K210_RS06645

4. Uridine Kinase (ATP:Uridine) (URIK1), EC 2.7.1.213, 2.7.1.48
   ATP + Uridine => ADP + proton + UMP  (cytosol)
   Genes: K210_RS00310

5. cytidine kinase (dCTP:Cytidine) (URIK10), EC 2.7.1.48
   Cytidine + dCTP => CMP + dCDP + proton  (cytosol)
   Genes: K210_RS00310

6. cytidine kinase (dUTP:Cytidine) (URIK11), EC 2.7.1.48
   Cytidine + dUTP => CMP + dUDP + proton  (cytosol)
   Genes: K210_RS00310

7. cytidine kinase (dATP:Cytidine) (URIK12), EC 2.7.1.48
   Cytidine + dATP => CMP + dADP + proton  (cytosol)
   Genes: K210_RS00310

8. cytidine kinase (dGTP:Cytidine) (URIK13), EC 2.7.1.48
   Cytidine + dGTP => CMP + dGDP + proton  (cytosol)
   Genes: K210_RS00310

9. cytidine kinase (dTTP:Cytidine) (URIK14), EC 2.7.1.48
   Cytidine + dTTP => CMP + dTDP + proton  (cytosol)
   Genes: K210_RS00310

10. uridine kinase (GTP:Uridine) (URIK2), EC 2.7.1.48
   GTP + Uridine => GDP + proton + UMP  (cytosol)
   Genes: K210_RS00310

11. uridine kinase (ITP:Uridine) (URIK3), EC 2.7.1.48
   ITP(3-) + Uridine => proton + IDP(3-) + UMP  (cytosol)
   Genes: K210_RS00310

12. uridine kinase (UTP:Uridine) (URIK4), EC 2.7.1.48
   Uridine + UTP => proton + UDP + UMP  (cytosol)
   Genes: K210_RS00310

13. uridine kinase (dCTP:Uridine) (URIK5), EC 2.7.1.48
   dCTP + Uridine => dCDP + proton + UMP  (cytosol)
   Genes: K210_RS00310

14. uridine kinase (dUTP:Uridine) (URIK6), EC 2.7.1.48
   dUTP + Uridine => dUDP + proton + UMP  (cytosol)
   Genes: K210_RS00310

15. uridine kinase (dATP:Uridine) (URIK7), EC 2.7.1.48
   dATP + Uridine => dADP + proton + UMP  (cytosol)
   Genes: K210_RS00310

16. uridine kinase (dGTP:Uridine) (URIK8), EC 2.7.1.48
   dGTP + Uridine => dGDP + proton + UMP  (cytosol)
   Genes: K210_RS00310

17. uridine kinase (dTTP:Uridine) (URIK9), EC 2.7.1.48
   dTTP + Uridine => dTDP + proton + UMP  (cytosol)
   Genes: K210_RS00310

18. yUMP synthetase (YUMPS), EC 4.2.1.70
   alpha-D-Ribose 5-phosphate + uracil <=> Water + Pseudouridine 5-phosphate  (cytosol)
   Genes: (K210_RS03395 and unknown genes and K210_RS04780 and unknown gene and (K210_RS03205 or K210_RS08125 or K210_RS01630))